Pathway: Amino sugar and nucleotide sugar metabolism - Bradyrhizobium sp. C-145
KEGG pathway braz00520
Organism: Bradyrhizobium sp. C-145 (Prokaryotes > Bacteria > Alphaproteobacteria > Bradyrhizobium)
Derived from the reference map by orthology, which does not show that the pathway is active here.
Class: Metabolism > Glycan biosynthesis and metabolism

UDP-MurNAc biosynthesis, Fru-6P => UDP-MurNAc (module M00995, complete in this genome)
1. D-Fructose 6-phosphate => D-Glucosamine 6-phosphate. L-Glutamine + D-Fructose 6-phosphate <=> L-Glutamate + D-Glucosamine 6-phosphate (R00768, EC 2.6.1.16). Catalysed by glutamine---fructose-6-phosphate transaminase (isomerizing): glmS (LRP30_33280), glmS (LRP30_06620), glmS (LRP30_20545).
2. D-Glucosamine 6-phosphate <=> alpha-D-Glucosamine 1-phosphate. alpha-D-Glucosamine 1-phosphate <=> D-Glucosamine 6-phosphate (R02060, EC 5.4.2.10). Catalysed by phosphoglucosamine mutase: glmM (LRP30_05705).
3. alpha-D-Glucosamine 1-phosphate => N-Acetyl-alpha-D-glucosamine 1-phosphate. Acetyl-CoA + alpha-D-Glucosamine 1-phosphate <=> CoA + N-Acetyl-alpha-D-glucosamine 1-phosphate (R05332, EC 2.3.1.157). Catalysed by bifunctional UDP-N-acetylglucosamine pyrophosphorylase / glucosamine-1-phosphate N-acetyltransferase: glmU (LRP30_20555).
4. N-Acetyl-alpha-D-glucosamine 1-phosphate => UDP-N-acetyl-alpha-D-glucosamine. UTP + N-Acetyl-alpha-D-glucosamine 1-phosphate <=> Diphosphate + UDP-N-acetyl-alpha-D-glucosamine (R00416, EC 2.7.7.23). Catalysed by bifunctional UDP-N-acetylglucosamine pyrophosphorylase / glucosamine-1-phosphate N-acetyltransferase: glmU; UDP-N-acetylglucosamine pyrophosphorylase: LRP30_31040.
5. UDP-N-acetyl-alpha-D-glucosamine => UDP-N-acetyl-3-(1-carboxyvinyl)-D-glucosamine. Phosphoenolpyruvate + UDP-N-acetyl-alpha-D-glucosamine <=> UDP-N-acetyl-3-(1-carboxyvinyl)-D-glucosamine + Orthophosphate (R00660, EC 2.5.1.7). Catalysed by UDP-N-acetylglucosamine 1-carboxyvinyltransferase: murA (LRP30_43950).
6. UDP-N-acetyl-3-(1-carboxyvinyl)-D-glucosamine => UDP-N-acetylmuramate. UDP-N-acetylmuramate + NAD+ <=> UDP-N-acetyl-3-(1-carboxyvinyl)-D-glucosamine + NADH + H+ (R03191, EC 1.3.1.98). Catalysed by UDP-N-acetylmuramate dehydrogenase: murB (LRP30_35140). Alternatively: UDP-N-acetylmuramate + NADP+ <=> UDP-N-acetyl-3-(1-carboxyvinyl)-D-glucosamine + NADPH + H+ (R03192, EC 1.3.1.98). Catalysed by UDP-N-acetylmuramate dehydrogenase: murB.

UDP-Glc biosynthesis, Glc => UDP-Glc (module M00549, complete in this genome)
1. alpha-D-Glucose => alpha-D-Glucose 6-phosphate. ATP + alpha-D-Glucose <=> ADP + alpha-D-Glucose 6-phosphate (R01786, EC 2.7.1.2). Catalysed by glucokinase: glk (LRP30_20315).
2. alpha-D-Glucose 6-phosphate <=> D-Glucose 1-phosphate. D-Glucose 1-phosphate <=> alpha-D-Glucose 6-phosphate (R00959, EC 5.4.2.2). Catalysed by phosphoglucomutase: pgm (LRP30_09780); phosphomannomutase / phosphoglucomutase: LRP30_02245.
3. D-Glucose 1-phosphate <=> UDP-glucose. UTP + D-Glucose 1-phosphate <=> Diphosphate + UDP-glucose (R00289, EC 2.7.7.9). Catalysed by UTP--glucose-1-phosphate uridylyltransferase: LRP30_38820.

UDP-Xyl/L-Ara biosynthesis, UDP-Glc => UDP-Xyl => UDP-L-Ala (module M00997, complete in this genome)
1. UDP-glucose => UDP-glucuronate. UDP-glucose + H2O + 2 NAD+ <=> UDP-glucuronate + 2 NADH + 2 H+ (R00286, EC 1.1.1.22). Catalysed by UDPglucose 6-dehydrogenase: LRP30_02230.
2. UDP-glucuronate => UDP-D-xylose. UDP-glucuronate <=> UDP-D-xylose + CO2 (R01384, EC 4.1.1.35). Catalysed by UDP-glucuronate decarboxylase: LRP30_24795, LRP30_25000, LRP30_27635.
3. UDP-D-xylose <=> UDP-L-arabinose. UDP-L-arabinose <=> UDP-D-xylose (R01473, EC 5.1.3.5). Catalysed by UDP-arabinose 4-epimerase: galE (LRP30_24790), galE (LRP30_09680).

GDP-D-Rha4N biosynthesis, Fru-6P => GDP-D-Rha4N (module M01006, complete in this genome)
1. D-Fructose 6-phosphate <=> D-Mannose 6-phosphate. D-Mannose 6-phosphate <=> D-Fructose 6-phosphate (R00772, EC 5.3.1.8). Catalysed by mannose-1-phosphate guanylyltransferase / mannose-6-phosphate isomerase: LRP30_27260.
2. D-Mannose 6-phosphate <=> D-Mannose 1-phosphate (R01818, EC 5.4.2.8). Catalysed by phosphomannomutase / phosphoglucomutase: LRP30_02245.
3. D-Mannose 1-phosphate <=> GDP-mannose. GTP + D-Mannose 1-phosphate <=> Diphosphate + GDP-mannose (R00885, EC 2.7.7.13). Catalysed by mannose-1-phosphate guanylyltransferase / mannose-6-phosphate isomerase: LRP30_27260.
4. GDP-mannose => GDP-4-dehydro-6-deoxy-D-mannose. GDP-mannose <=> GDP-4-dehydro-6-deoxy-D-mannose + H2O (R00888, EC 4.2.1.47). Catalysed by GDPmannose 4,6-dehydratase: gmd (LRP30_29175), gmd (LRP30_06615), gmd (LRP30_09400), gmd (LRP30_09630).
5. GDP-4-dehydro-6-deoxy-D-mannose => GDP-4-amino-4,6-dideoxy-alpha-D-mannose. GDP-4-amino-4,6-dideoxy-alpha-D-mannose + 2-Oxoglutarate <=> GDP-4-dehydro-6-deoxy-D-mannose + L-Glutamate (R10460, EC 2.6.1.102). Catalysed by perosamine synthetase: LRP30_06895.

UDP-MurNAc biosynthesis, anhMurNAc => UDP-MurNAc (module M00996, partly present)
1. 1,6-Anhydro-N-acetyl-beta-muramate => N-Acetylmuramic acid 6-phosphate. ATP + 1,6-Anhydro-N-acetyl-beta-muramate + H2O <=> ADP + N-Acetylmuramic acid 6-phosphate (R12755, EC 2.7.1.170). Catalysed by anhydro-N-acetylmuramic acid kinase: LRP30_19035.
2. N-Acetylmuramic acid 6-phosphate => N-Acetylmuramate. Reaction R11785. No gene is listed for this step.
3. N-Acetylmuramate => N-Acetylmuramic acid alpha-1-phosphate. N-Acetylmuramate + ATP <=> N-Acetylmuramic acid alpha-1-phosphate + ADP (R11024, EC 2.7.1.221). Catalysed by N-acetylmuramate 1-kinase: tsaE (LRP30_44250).
4. N-Acetylmuramic acid alpha-1-phosphate => UDP-N-acetylmuramate. N-Acetylmuramic acid alpha-1-phosphate + UTP <=> UDP-N-acetylmuramate + Diphosphate (R11025, EC 2.7.7.99). Catalysed by N-acetyl-alpha-D-muramate 1-phosphate uridylyltransferase: LRP30_44260.

Further reactions
- UDP-glucuronate <=> UDP-D-galacturonate (R01385, EC 5.1.3.6). Catalysed by UDP-glucuronate 4-epimerase: LRP30_27265.
- UDP-glucose <=> UDP-alpha-D-galactose (R00291, EC 5.1.3.2). Catalysed by UDP-glucose 4-epimerase: galE (LRP30_27315), LRP30_29325, LRP30_00210, LRP30_15460.
- N-Acetyl-D-glucosamine => N-Acetyl-alpha-D-glucosamine 1-phosphate. N-Acetyl-D-glucosamine + ATP <=> N-Acetyl-alpha-D-glucosamine 1-phosphate + ADP (R08968, EC 2.7.1.162, 2.7.1.-). Catalysed by N-acetylmuramate 1-kinase: tsaE.
- Chitobiose => N-Acetyl-D-glucosamine. Chitobiose + H2O <=> 2 N-Acetyl-D-glucosamine (R00022, EC 3.2.1.52). Catalysed by beta-N-acetylhexosaminidase: LRP30_04745, nagZ (LRP30_21010).
- alpha-D-Glucose 6-phosphate <=> beta-D-Fructose 6-phosphate (R02740, EC 5.3.1.9). Catalysed by transaldolase / glucose-6-phosphate isomerase: LRP30_35905.
- alpha-D-Glucose 6-phosphate <=> D-Fructose 6-phosphate (R13199, EC 5.3.1.9). Catalysed by transaldolase / glucose-6-phosphate isomerase: LRP30_35905.
- D-Glucose 1-phosphate <=> ADP-glucose. ATP + D-Glucose 1-phosphate <=> Diphosphate + ADP-glucose (R00948, EC 2.7.7.27). Catalysed by glucose-1-phosphate adenylyltransferase: glgC (LRP30_34505).
- D-Glucose 1-phosphate <=> CDP-glucose. CTP + D-Glucose 1-phosphate <=> Diphosphate + CDP-glucose (R00956, EC 2.7.7.33). Catalysed by glucose-1-phosphate cytidylyltransferase: LRP30_29285.
- D-Mannose => D-Mannose 6-phosphate. Protein N(pi)-phospho-L-histidine + D-Mannose <=> Protein histidine + D-Mannose 6-phosphate (R02630, EC 2.7.1.191). Catalysed by mannose PTS system EIIA component: LRP30_42370.
- GDP-L-fucose <=> GDP-4-dehydro-6-deoxy-D-mannose. GDP-L-fucose + NADP+ <=> GDP-4-dehydro-6-deoxy-D-mannose + NADPH + H+ (R05692, EC 1.1.1.271). Catalysed by GDP-L-fucose synthase: LRP30_29180, LRP30_06610, LRP30_09155, LRP30_09635.
- D-Fructose => D-Fructose 6-phosphate. ATP + D-Fructose <=> ADP + D-Fructose 6-phosphate (R00760, EC 2.7.1.4). Catalysed by fructokinase: LRP30_14290.

Other genes on the map
- pseB (LRP30_27560): UDP-N-acetylglucosamine 4,6-dehydratase (inverting) [K15894; EC 4.2.1.115]
- pseF (LRP30_27570): pseudaminic acid cytidylyltransferase [K15899; EC 2.7.7.81]
- LRP30_24970: GDP-mannose 4,6-dehydratase [K12454; EC 5.1.3.10]

Modules complete in this genome
- UDP-Glc biosynthesis, Glc => UDP-Glc (M00549)
- UDP-GlcNAc biosynthesis, prokaryotes, Fru-6P => UDP-GlcNAc (M00909)
- UDP-MurNAc biosynthesis, Fru-6P => UDP-MurNAc (M00995)
- UDP-Xyl/L-Ara biosynthesis, UDP-Glc => UDP-Xyl => UDP-L-Ala (M00997)
- UDP-GlcA/GalA biosynthesis, UDP-Glc => UDP-GlcA => UDP-GalA (M00999)
- GDP-D-Rha4N biosynthesis, Fru-6P => GDP-D-Rha4N (M01006)
- GDP-Man biosynthesis, Fru-6P => GDP-Man (M01000)
